Glyoxylate and dicarboxylate metabolism in Enterococcus faecalis TX0855
Subsystem of AGORA2 Enterococcus faecalis TX0855, a genome-scale metabolic model of Enterococcus faecalis TX0855, version 2.01. It holds 6 reactions and 6 genes.

1. 2-Hydroxy-3-oxoadipate glyoxylate-lyase (carboxylating)
   2-Hydroxy-3-oxoadipate + Carbon dioxide <=> 2-Oxoglutarate + glyoxylate + proton  (cytosol)
   Genes: HMPREF9514_RS08475

2. 3-Ethylmalate glyoxylate-lyase (CoA-butanoylating)
   3-Ethylmalate + Coenzyme A + proton <=> Butanoyl-CoA + glyoxylate + Water  (cytosol)
   Genes: WP_002369863.1

3. Glyoxylate Oxidase
   glyoxylate + Water + Nicotinamide adenine dinucleotide => 2 proton + Nicotinamide adenine dinucleotide - reduced + oxalate(2-)  (cytosol)
   Genes: WP_002356250.1
   MetaNetX MNXR100304

4. Phosphoglycolate Phosphatase, EC 3.1.3.18
   2-phosphonatoglycolate(3-) + Water => glycolate + hydrogenphosphate  (cytosol)
   Genes: HMPREF9514_RS10500
   MetaNetX MNXR4193

5. tartronate semialdehyde reductase irreversible
   2-Hydroxy-3-oxopropanoate + proton + Nicotinamide adenine dinucleotide - reduced => D-glycerate + Nicotinamide adenine dinucleotide  (cytosol)
   Genes: (WP_002356274.1 or HMPREF9514_RS07820) or (HMPREF9514_RS07820 or WP_002356274.1)

6. tartronate semialdehyde reductase, NADP, EC 1.1.1.60
   2-Hydroxy-3-oxopropanoate + proton + Nicotinamide adenine dinucleotide phosphate - reduced <=> D-glycerate + Nicotinamide adenine dinucleotide phosphate  (cytosol)
   Genes: (WP_002356274.1 or HMPREF9514_RS07820) or (WP_002356274.1 or HMPREF9514_RS07820)
   MetaNetX MNXR6034

Genes: HMPREF9514_RS08475, WP_002369863.1, WP_002356250.1, HMPREF9514_RS10500, WP_002356274.1, HMPREF9514_RS07820